One subsystem of Path2Models BMID000000140357, a genome-scale metabolic model of Selenomonas ruminantium subsp. lactilytica (strain NBRC 103574 / TAM6421): 32 reactions and 26 genes.
The model assigns no subsystems; reactions are grouped by the KEGG pathway of their KEGG reaction, so a group may be only a fragment of its pathway. Arrows are two-way because the pipeline did not curate directions.

reaction | equation | compartment | EC | gene rule | PMID
2-(Nomega-L-arginino)succinate arginine-lyase (fumarate-forming) | L-argininium(1+) + fumarate(2-) <-> (N(omega)-L-arginino)succinate(1-) | intracellular | 4.3.2.1 | SELR_20050 | -
L-Citrulline:L-aspartate ligase (AMP-forming) | H(+) + diphosphate(3-) + AMP + (N(omega)-L-arginino)succinate(1-) <-> L-citrulline zwitterion + ATP + L-aspartate(1-) | intracellular | 6.3.4.5 | SELR_20060 | -
Carbamoyl-phosphate:L-ornithine carbamoyltransferase | H(+) + L-citrulline zwitterion + phosphate <-> L-ornithinium(1+) + carbamoyl phosphate(2-) | intracellular | 2.1.3.3 | SELR_20070 | -
N2-Acetyl-L-ornithine:L-glutamate N-acetyltransferase | L-ornithinium(1+) + N-acetyl-L-glutamate(2-) <-> N(2)-acetyl-L-ornithine zwitterion + L-glutamate | intracellular | 2.3.1.35 | SELR_20100 | -
N2-Acetyl-L-ornithine:2-oxoglutarate aminotransferase | 2-oxoglutarate + N(2)-acetyl-L-ornithine zwitterion <-> 2-acetamido-5-oxopentanoate + L-glutamate | intracellular | 2.6.1.11 | SELR_20080 | -
N-acetyl-L-glutamate-5-semialdehyde:NADP+ 5-oxidoreductase (phosphrylating) | H(+) + N-acetyl-L-gamma-glutamyl phosphate(3-) + NADPH <-> 2-acetamido-5-oxopentanoate + NADP(+) + phosphate | intracellular | 1.2.1.38 | SELR_20110 | -
L-Glutamate:NADP+ oxidoreductase (deaminating) | H2O + NADP(+) + L-glutamate <-> H(+) + NH4(+) + 2-oxoglutarate + NADPH | intracellular | 1.4.1.13, 1.4.1.2, 1.4.1.3, 1.4.1.4 | SELR_19300 or SELR_01460 or SELR_15390 or SELR_21580 or SELR_28050 | -
L-erythro-4-hydroxyglutamate:2-oxoglutarate aminotransferase | 2-oxoglutarate + 4-hydroxy-L-glutamate(1-) <-> L-glutamate + D-4-hydroxy-2-oxoglutarate | intracellular | 2.6.1.1, 2.6.1.23 | SELR_15390 | -
D-4-Hydroxy-2-oxoglutarate glyoxylate-lyase | pyruvate + glyoxylate <-> D-4-hydroxy-2-oxoglutarate | intracellular | 4.1.1.3, 4.1.2.14, 4.1.3.16 | SELR_08970 or SELR_19370 or SELR_01350 | -
D-Aspartate:2-oxoglutarate aminotransferase | 4-hydroxy-L-glutamate(1-) + oxaloacetate <-> D-4-hydroxy-2-oxoglutarate + D-aspartate(1-) | intracellular | 2.6.1.21 | SELR_15390 | -
L-Glutamate:ammonia ligase (ADP-forming) | H(+) + L-glutamine zwitterion + ADP + phosphate <-> NH4(+) + ATP + L-glutamate | intracellular | 6.3.1.2 | SELR_17080 | -
acetyl-CoA:L-glutamate N-acetyltransferase | H(+) + CoA + N-acetyl-L-glutamate(2-) <-> acetyl-CoA(4-) + L-glutamate | intracellular | 2.1.4.1, 2.3.1.1 | SELR_10070 or SELR_20100 | -
ATP:L-glutamate 5-phosphotransferase | ATP + L-glutamate <-> L-gamma-glutamyl phosphate(2-) + ADP | intracellular | 2.7.2.11 | SELR_23230 | -
L-glutamate-5-semialdehyde:NADP+ 5-oxidoreductase (phosphorylating) | H(+) + L-gamma-glutamyl phosphate(2-) + NADPH <-> L-glutamic 5-semialdehyde zwitterion + NADP(+) + phosphate | intracellular | 1.2.1.41 | SELR_23220 | -
L-Proline:NADP+ 5-oxidoreductase | 2 H(+) + (S)-1-pyrroline-5-carboxylate + NADPH <-> L-proline + NADP(+) | intracellular | 1.5.1.2 | SELR_03170 | -
trans-4-Hydroxy-L-proline:NADP+ 5-oxidoreductase | H(+) + H(+) + NADPH + 1-pyrroline-3-hydroxy-5-carboxylate <-> NADP(+) + trans-4-hydroxy-L-proline zwitterion | intracellular | 1.5.1.12, 1.5.1.2 | SELR_03170 | -
trans-4-Hydroxy-L-proline:NAD+ 5-oxidoreductase | H(+) + H(+) + NADH(2-) + 1-pyrroline-3-hydroxy-5-carboxylate <-> NAD(+) + trans-4-hydroxy-L-proline zwitterion | intracellular | 1.5.1.12, 1.5.1.2 | SELR_03170 | -
trans-4-Hydroxy-L-proline:(acceptor) oxidoreductase | H(+) + FADH2 + 1-pyrroline-3-hydroxy-5-carboxylate <-> trans-4-hydroxy-L-proline zwitterion + FAD | intracellular | 1.5.-.-, 1.5.1.12, 1.5.99.8 | SELR_03170 | -
L-Proline:NAD+ 5-oxidoreductase | H(+) + H(+) + NADH(2-) + (S)-1-pyrroline-5-carboxylate <-> L-proline + NAD(+) | intracellular | 1.5.1.2, 1.5.99.8 | SELR_03170 | -
L-glutamate:NAD+ oxidoreductase (deaminating) | H2O + NAD(+) + L-glutamate <-> H(+) + NADH(2-) + NH4(+) + 2-oxoglutarate | intracellular | 1.4.1.2, 1.4.1.3, 1.4.1.4 | SELR_19300 or SELR_01460 or SELR_15390 or SELR_21580 or SELR_28050 | -
Agmatine iminohydrolase | H2O + agmatinium(2+) <-> N-carbamoylputrescinium(1+) + NH4(+) | intracellular | 3.5.3.12 | SELR_22890 | -
N-Carbamoylputrescine amidohydrolase | 2 H(+) + N-carbamoylputrescinium(1+) + H2O <-> putrescine + CO(2) + NH4(+) | intracellular | 3.5.1.53 | SELR_22880 | -
S-adenosyl-L-methionine carboxy-lyase [(5-deoxy-5-adenosyl)(3-aminopropyl)methylsulfonium-forming] | H(+) + S-adenosyl-L-methionine <-> CO(2) + S-adenosylmethioninaminium | intracellular | 4.1.1.50 | SELR_19690 | -
S-adenosylmethioninamine:putrescine 3-aminopropyltransferase | H(+) + spermidine(3+) + 5'-S-methyl-5'-thioadenosine <-> putrescine + S-adenosylmethioninaminium | intracellular | 2.5.1.16 | SELR_22920 | -
S-adenosylmethioninamine:spermidine 3-aminopropyltransferase | H(+) + 5'-S-methyl-5'-thioadenosine + spermine(4+) <-> spermidine(3+) + S-adenosylmethioninaminium | intracellular | 2.5.1.16, 2.5.1.22 | SELR_22920 | -
carboxyspermidine carboxy-lyase (spermidine-forming) | H(+) + carboxyspermidine <-> spermidine(3+) + CO(2) | intracellular | 4.1.1.-, 4.1.1.96 | SELR_22900 | -
L-ornithine carboxy-lyase (putrescine-forming) | H(+) + L-ornithinium(1+) <-> putrescine + CO(2) | intracellular | 4.1.1.17 | SELR_16380 | -
carboxynorspermidine carboxy-lyase (norspermidine-forming) | H(+) + carboxynorspermidine <-> CO(2) + bis(3-azaniumylpropyl)azanium | intracellular | 4.1.1.-, 4.1.1.96 | SELR_22900 | -
L-Glutamine amidohydrolase | H2O + L-glutamine zwitterion <-> NH4(+) + L-glutamate | intracellular | 1.4.1.13, 1.4.7.1, 3.5.1.2, 3.5.1.38, 4.3.3.6, 6.3.5.4, 6.3.5.5 | SELR_17080 | -
L-proline:(acceptor) oxidoreductase | H(+) + AH2 + (S)-1-pyrroline-5-carboxylate <-> L-proline + an oxidized electron acceptor | intracellular | 1.5.99.8 | SELR_03170 | -
N2-Acetyl-L-ornithine amidohydrolase | H2O + N(2)-acetyl-L-ornithine zwitterion <-> L-ornithinium(1+) + acetate | intracellular | 3.5.1.14, 3.5.1.16 | SELR_20100 | -
ATP:N-acetyl-L-glutamate 5-phosphotransferase | ATP + N-acetyl-L-glutamate(2-) <-> N-acetyl-L-gamma-glutamyl phosphate(3-) + ADP | intracellular | 2.7.2.8 | SELR_20090 | -

Genes: SELR_20060, SELR_20050, SELR_19300, SELR_01460, SELR_15390, SELR_21580, SELR_28050, SELR_17080, SELR_22920, SELR_19690, SELR_20070, SELR_10070, SELR_20100, SELR_20090, SELR_20110, SELR_20080, SELR_03170, SELR_08970, SELR_19370, SELR_01350, SELR_22890, SELR_22880, SELR_16380, SELR_23230, SELR_23220, SELR_22900

Subsystem: Arginine and proline metabolism